# Sphingolipid metabolism - Corynebacterium glutamicum K051
KEGG pathway cgu00600
Organism: Corynebacterium glutamicum K051 (Prokaryotes > Bacteria > Actinomycetota > Corynebacterium)
Genes are placed on KEGG's reference pathway by orthology. The organism may not use every step.
Class: Metabolism > Lipid metabolism

[Reactions]
GM4 => Galactosylceramide. Galactosylceramide + N-Acetylneuraminate <=> GM4 + H2O (R04018, EC 3.2.1.18). Catalysed by sialidase-1: WA5_1494, NanH (WA5_1495).
GM3 => Lactosylceramide. Lactosylceramide + N-Acetylneuraminate <=> GM3 + H2O (R03491, EC 3.2.1.18). Catalysed by sialidase-1: WA5_1494, NanH.
